Reactions with no subsystem in Gardnerella vaginalis
Subsystem of 2702.434 (emmamglass/bacterialvaginosis_interactions), a genome-scale metabolic model of Gardnerella vaginalis. It holds 92 reactions and 52 genes.
The model names genes by KEGG entries, such as noa:BKM31_32915. These are probably homologs, not this organism's own genes.

1. Cyanoglycoside glucohydrolase, EC 3.2.1.21
   Cyanoglycoside + H2O ⇌ Cyanohydrin + D-Glucose  (cytosol)
   Genes: noa:BKM31_32915 or now:GBF35_11770

2. B-Galactosidase, EC 3.2.1.108, 3.2.1.23
   D-Glucose + Galactose → LACT + H2O  (cytosol)
   Genes: lrs:PX52LOC_03356 or gvg:HMPREF0421_21247 or tit:Thit_0052 or alus:STSP2_02529 or gvh:HMPREF9231_1385

3. Os03g0599800 protein, EC 5.4.99.30
   UDP-L-arabinofuranose ⇌ UDP-L-arabinose  (cytosol)
   Genes: gvg:HMPREF0421_20414 or lacy:A4V08_23345

4. Alpha-Amylase, Amy3, Putative / 1,4-Alpha-D-Glucan Glucanohydrolase, Putative, EC 3.2.1.1
   Starch ⇌ Dextrin  (cytosol)
   Genes: gvh:HMPREF9231_0972 or gvg:HMPREF0421_20243

5. Udp Glucose Nad 6 Oxidoreductase
   NAD + UDP-glucose + H2O → NADH + UDPglucuronate + 4 H+  (cytosol)
   Genes: sst:SSUST3_0748

6. Monocarboxylic acid amide amidohydrolase, EC 3.5.1.4
   Monocarboxylic acid amide + H2O ⇌ Carboxylic acid + NH3  (cytosol)
   Genes: lagg:B0E33_10030 or vei:Veis_0353

7. R05617_c
   14 Farnesylfarnesylgeraniol + 37 1-4-Dihydroxy-2-naphthoate ⇌ 47 2dmmq7 + 27 CO2 + 14 PPi + 135 H+  (cytosol)
   Genes: gvh:HMPREF9231_0993

8. Pled, EC 2.7.7.65
   2 GTP ⇌ cdiGMP + 2 PPi + 2 H+  (cytosol)
   Genes: mbu:Mbur_1899 or gba:J421_2715 or bmx:BMS_2753 or cap:CLDAP_13880 or pcay:FRD00_28285 or bsed:DN745_08300

9. Fructokinase, EC 2.7.1.1, 2.7.1.4
   ATP + D-Fructose ⇌ D-fructose-6-phosphate + ADP + H+  (cytosol)
   Genes: gvh:HMPREF9231_0350

10. CTP:D-fructose-6-phosphate 1-phosphotransferase, EC 2.7.1.11
   CTP + D-fructose-6-phosphate ⇌ H+ + CDP + D-fructose-1,6-bisphosphate  (cytosol)

11. ATP:adenylylsulfate 3'-phosphotransferase, EC 2.7.1.25
   Adenylylselenate + ATP ⇌ 3'-Phosphoadenylylselenate + ADP + H+  (cytosol)
   Genes: pmob:HG718_01310 or abq:ABAZ39_06030 or rpd:RPD_1153 or gak:X907_0578 or azt:TSH58p_03810 or rpe:RPE_1761

12. R04940
   NADPH + 3'-Phosphoadenylylselenate ⇌ NADP + Adenosine 3-5-bisphosphate + H+ + Selenite  (cytosol)

13. 3'(2'),5'-BISPHOSPHATE-NUCLEOTIDASE-RXN, EC 3.1.3.7
   Adenosine 3-5-bisphosphate + H2O → Phosphate + AMP  (cytosol)
   Genes: gvg:HMPREF0421_20492 or dal:Dalk_2742 or kst:KSMBR1_2007

14. Hydrogen selenide:NADP+ oxidoreductase, EC 1.8.1.2
   3 H2O + 3 NADPH + Selenide ⇌ 3 NADP + 10 H+ + Selenite  (cytosol)

15. Hydrogen-sulfide:ferredoxin oxidoreductase, EC 1.8.7.1
   3 H2O + Selenide + 6 Oxidizedferredoxin ⇌ 7 H+ + Selenite + 6 Reducedferredoxin  (cytosol)

16. O3-Acetyl-L-serine acetate-lyase (adding hydrogen sulfide), EC 2.5.1.47, 2.5.1.49
   H2S2O3 + O-Acetyl-L-serine + trdrd ⇌ Acetate + Sulfite + L-Cysteine + H+ + trdox  (cytosol)
   Genes: pfla:Pflav_073950 or gvg:HMPREF0421_21031

17. Citrate Oxaloacetate-Lyase (Forming Acetate From The Pro-S Carboxymethyl Group Of Citrate), EC 4.1.3.6
   Citrate ⇌ Acetate + Oxaloacetate  (cytosol)

18. Hydrogen Sulfide Nadp Oxidoreductase
   3 H2O + NADP + H2S ⇌ NADPH + 5 H+ + Sulfite  (cytosol)

19. Amp,Sulfite:Thioredoxin-Disulfide Oxidoreductase(Adenosine-5'-Phosphosulfate-Forming), EC 1.8.4.10
   APS + trdrd ⇌ AMP + H+ + Sulfite + trdox  (cytosol)

20. biotin synthase (ala-L producing)
   Dethiobiotin + L-Cysteine → L-Alanine + 2 H+ + BIOT  (cytosol)

21. N-Acetylmuramoyl-Ala amidohydrolase, EC 3.5.1.28
   N-Acetylmuramoyl-Ala + H2O ⇌ N-Acetyl-D-muramoate + L-Alanine  (cytosol)
   Genes: mcu:HMPREF0573_11206 or aur:HMPREF9243_1865 or lagl:BEN83_03485 or aft:BBF96_05200 or cth:Cthe_0605

22. aminopeptidase (ala-leu)
   L-ala-L-leu + H2O ⇌ L-Alanine + L-Leucine  (cytosol)

23. aminopeptidase (met-ala)
   L-met-L-ala + H2O ⇌ L-Alanine + L-Methionine  (cytosol)

24. Protein biosynthesis
   0.05 L-Histidine + 0.05 L-Tryptophan + 0.5 L-Alanine + 0.25 L-Arginine + 0.5 L-Asparagine + 0.5 L-Aspartate + 0.05 L-Cysteine + 0.25 L-Glutamine + 0.5 L-Glutamate + 0.5 Glycine + 0.5 L-Isoleucine + 0.5 L-Leucine + 0.5 L-Lysine + 0.25 L-Methionine + 0.5 L-Phenylalanine + 0.25 L-Proline + 0.5 L-Serine + 0.5 L-Threonine + 0.25 L-Tyrosine + 0.5 L-Valine + H2O + 20 ATP → Protein biosynthesis + 20 ADP + 20 Phosphate  (cytosol)

25. Biomass Reaction
   0.4 Protein biosynthesis + 0.15 RNA transcription + 0.05 DNA replication + 0.05 Lipid + 0.2 Cell Wall polymer + 0.2 Cofactor Pool + 20 H2O + 20 ATP → Biomass + 20 ADP + 20 Phosphate  (cytosol)

26. aminopeptidase (ala-his)
   L-ala-L-his + H2O ⇌ L-Alanine + L-Histidine  (cytosol)

27. Ornithine Ketoacid Aminotransferase, EC 2.6.1.13
   Pyruvate + Ornithine ⇌ L-Alanine + L-Glutamate5-semialdehyde  (cytosol)

28. aminopeptidase (ala-gln)
   L-ala-L-gln + H2O ⇌ L-Alanine + L-Glutamine  (cytosol)

29. para-aminobenzoate synthetase component II
   L-Glutamine + Chorismate → ABEE + Pyruvate + L-Glutamate + H+  (cytosol)

30. (S)-2-Acetolactate pyruvate-lyase (carboxylating), EC 2.2.1.6
   2-Hydroxyethyl-ThPP + Pyruvate ⇌ (2S)-2-hydroxy-2-methyl-3-oxobutanoate + TPP  (cytosol)
   Genes: gvh:HMPREF9231_0674

31. (S)-2-Aceto-2-hydroxybutanoate pyruvate-lyase (carboxylating), EC 2.2.1.6
   2-Oxobutyrate + 2-Hydroxyethyl-ThPP ⇌ 2-Aceto-2-hydroxybutanoate + TPP  (cytosol)
   Genes: gvh:HMPREF9231_0674

32. 2-Acetolactate pyruvate-lyase (carboxylating), EC 2.2.1.6
   Pyruvate + 2-Hydroxyethyl-ThPP ⇌ TPP + ALCTT  (cytosol)
   Genes: gvh:HMPREF9231_0674

33. Pyruvate Oxidase (2)
   H2O + 1.5 O2 + Phosphate + Pyruvate + H+ ⇌ CO2 + 2 H2O2 + Acetylphosphate  (cytosol)

34. Cofactor Pool
   0.005 Ca2+ + 0.005 BIOT + 0.005 PAN + 0.005 Pyridoxol + 0.005 Folate + 0.005 Nicotinamide + 0.005 ABEE + 0.005 Riboflavin + 0.005 Thiamin + 0.005 Co2+ + 0.005 Mn2+ + 0.005 Mg + 0.005 Na+ + 0.005 Fe2+ + 0.005 K+ + 0.005 Cl- + 0.005 Acetyl-CoA + 0.0005 CoA + 0.0005 FAD + 0.005 NAD + 0.005 NADH + 0.005 NADP + 0.005 NADPH + 0.005 ATP + 0.005 ADP + 0.5 Phosphate + 0.005 PPi + 0.005 GTP + 0.005 GDP → Cofactor Pool  (cytosol)

35. ATP:N-acetyl-D-glucosamine 1-phosphotransferase, EC 2.7.1.162
   N-Acetyl-beta-D-glucosamine + ATP ⇌ 2-acetamido-2-deoxy-1-O-phosphonato-alpha-D-glucopyranose + ADP + H+  (cytosol)
   Genes: mro:MROS_1678

36. dTDPglucose 4-epimerase, EC 5.1.3.2
   dTDPglucose ⇌ dTDP-galactose  (cytosol)
   Genes: con:TQ29_09885 or gvg:HMPREF0421_21174

37. tRNA-guanine:queuine tRNA-ribosyltransferase, EC 2.4.2.29
   Base Q + tRNA guanine ⇌ tRNA queuine + Guanine  (cytosol)
   Genes: gvh:HMPREF9231_0066

38. Se-Adenosylselenohomocysteine hydrolase, EC 3.3.1.1
   Se-Adenosylselenohomocysteine + H2O ⇌ Selenohomocysteine + Adenosine  (cytosol)
   Genes: gvg:HMPREF0421_20382

39. Atp:L-Selenomethione S-Adenosyltransferase, EC 2.5.1.6
   Selenomethionine + H2O + ATP ⇌ Se-Adenosylselenomethionine + Phosphate + PPi + H+  (cytosol)
   Genes: gvh:HMPREF9231_0802 or mcu:HMPREF0573_11248

40. 2-dehydro-L-idonate:NADP+ 5-oxidoreductase, EC 1.1.1.274
   2-Dehydro-D-galactonate + NADP ⇌ 2,5-diketo-D-gluconate + NADPH + H+  (cytosol)
   Genes: gvg:HMPREF0421_20375

41. Udp-Glucose:1,2-Diacyl-3-O-(Alpha-D-Glucopyranosyl)-Sn-Glycerol (1->2) Glucosyltransferase, EC 2.4.1.208
   1,2-Diacyl-3-O-(alpha-D-glucopyranosyl)-sn-glycerol + UDP-glucose ⇌ Glcalpha1->2Glcalpha1->3acyl2Gro + UDP  (cytosol)
   Genes: fma:FMG_0874

42. CTP:tRNA cytidylyltransferase, EC 2.7.7.72
   tRNA with a 3' cytidine + CTP ⇌ tRNA with a 3' CC + PPi + H+  (cytosol)
   Genes: chu:CHU_2535

43. ATP:tRNA adenylyltransferase, EC 2.7.7.72
   tRNA with a 3' CC + ATP ⇌ tRNA with a 3' CCA end + PPi + H+  (cytosol)
   Genes: chu:CHU_2535

44. Glycodeoxycholate amidohydrolase, EC 3.5.1.24
   Glycodeoxycholate + H2O ⇌ Deoxycholate + Glycine  (cytosol)
   Genes: metg:HT051_02635

45. Taurodeoxycholate amidohydrolase, EC 3.5.1.24
   Taurodeoxycholate + H2O ⇌ Taurine + Deoxycholate  (cytosol)
   Genes: metg:HT051_02635

46. biotin carboxylase, EC 6.3.4.14
   ATP + H2CO3 + Holo-[carboxylase] ⇌ Carboxybiotin-carboxyl-carrier protein + ADP + Phosphate + H+  (cytosol)
   Genes: gvg:HMPREF0421_21230

47. aminopeptidase (pro-gly), EC 3.4.11.2
   L-Prolinylglycine + H2O → Glycine + 2 H+ + L-Proline  (cytosol)

48. Peptidoglycan synthesis
   Undecaprenyl-diphospho-N-acetylmuramoyl-(N-acetylglucosamine)-L-alanyl-gamma-D-glutamyl-L-lysyl-D-alanyl-D-alanine + Undecaprenyl-diphospho-N-acetylmuramoyl--N-acetylglucosamine-L-ala-D-glu-meso-2-6-diaminopimeloyl-D-ala-D-ala + 4 ATP + H2O → generic peptidoglycan (mass) + Bactoprenyl diphosphate + 0.5 D-Alanine + 4 ADP + 4 Phosphate  (cytosol)

49. UDP-N-acetylmuramoyl-L-alanyl-D-gamma-glutamyl-meso-2,6-diaminopimelate-D-alanine L,D-carboxypeptidase
   UDP-N-acetylmuramoyl-L-alanyl-D-gamma-glutamyl-meso-2,6-diaminopimelate-D-alanine + H2O ⇌ D-Alanine + UDP-N-acetylmuramoyl-L-alanyl-D-gamma-glutamyl-meso-2-6-diaminopimelate  (cytosol)

50. undecaprenyl-diphosphate synthase
   (E,E,E,E,E,E,E,Z,Z) Decaprenyl diphosphate + Isopentenyldiphosphate ⇌ PPi + H+ + Bactoprenyl diphosphate  (cytosol)

51. Gram positive cell wall biosynthesis
   0.05 Teichoic acid + 1.5 generic peptidoglycan (mass) → Cell Wall polymer  (cytosol)

52. UDP-N-acetylmuramate:L-alanyl-gamma-D-glutamyl-meso-diaminopimelate-D-alanine ligase
   L-alanine-D-glutamate-meso-2,6-diaminoheptanedioate-D-alanine + ATP + UDP-MurNAc ⇌ UDP-N-acetylmuramoyl-L-alanyl-D-gamma-glutamyl-meso-2,6-diaminopimelate-D-alanine + ADP + Phosphate + H+  (cytosol)

53. Fatty acid oxidation (double bond on odd num. carbon), peroxisomal
   Tetradecenoyl-CoA + 6 H2O + 6 NAD + 5 O2 + 6 CoA ⇌ 6 NADH + 7 Acetyl-CoA + 5 H2O2 + 7 H+  (cytosol)

54. fatty acid oxidation (tetradecansoyl-CoA), peroxisomal
   Lignoceroyl-CoA + 3 H2O + 3 NAD + 3 O2 + 3 CoA ⇌ 3 NADH + 3 Acetyl-CoA + 3 H2O2 + 3 H+ + strcoa  (cytosol)

55. stearoyl-1-acylglycerol-3-phosphate O-acyltransferase, EC 2.3.1.51
   H+ + strcoa + 1-octadecanoyl-sn-glycerol 3-phosphate ⇌ 1,2-dioctadecanoyl-sn-glycerol 3-phosphate + CoA  (cytosol)

56. cardiolipin hydrolase (periplasm, n-C18:0)
   cardiolipin tetraoctadecanoyl + H2O ⇌ 1,2-dioctadecanoyl-sn-glycerol 3-phosphate + Phosphatidylglycerol dioctadecanoyl  (cytosol)

57. cardiolipin synthase (periplasmic, n-C18:0)
   2 Phosphatidylglycerol dioctadecanoyl ⇌ cardiolipin tetraoctadecanoyl + Glycerol  (cytosol)

58. Lipid composition
   0.005 Phosphatidylglycerophosphate dihexadecanoyl + 0.005 Phosphatidylglycerophosphate ditetradecanoyl + 0.005 Phosphatidylglycerol dioctadecanoyl + 0.005 Diglucosyl-1,2 dipalmitoylglycerol + 0.005 Diglucosyl-1,2 dimyristoylglycerol + 0.005 Monoglucosyl-1,2 dipalmitoylglycerol + 0.005 Monoglucosyl-1,2 dimyristoylglycerol → Lipid  (cytosol)

59. DNA replication
   dATP + 0.5 dCTP + TTP + 0.5 dGTP + 4 ATP + H2O → DNA replication + 4 ADP + 4 Phosphate + PPi  (cytosol)

60. Sodium Pump, EC 3.6.3.9, 7.2.2.l
   2 K+ [extracellular] + 3 Na+ [extracellular] + H2O [extracellular] + ATP [cytosol] ⇌ 2 K+ [cytosol] + 3 Na+ [cytosol] + ADP [cytosol] + Phosphate [cytosol] + H+ [cytosol]

61. CDP-Diacylglycerol pyrophostatase (n-C14:0), EC 3.6.1.26
   CDP-1,2-ditetradecanoylglycerol + H2O ⇌ 1,2-ditetradecanoyl-sn-glycerol 3-phosphate + CMP + H+  (cytosol)

62. diacylglycerol kinase (n-C14:0), EC 2.7.1.107
   1,2-Diacyl-sn-glycerol ditetradecanoyl + ATP ⇌ ADP + 1,2-ditetradecanoyl-sn-glycerol 3-phosphate  (cytosol)

63. 1-tetradecanoyl-sn-glycerol 3-phosphate O-acyltransferase (n-C14:0), EC 2.3.1.51
   1-tetradecanoyl-sn-glycerol 3-phosphate + H+ + Myristoyl-ACP ⇌ 1,2-ditetradecanoyl-sn-glycerol 3-phosphate + ACP  (cytosol)

64. glycerol-3-phosphate acyltransferase (C14:0), EC 2.3.1.15
   Glycerol-3-phosphate + Myristoyl-ACP ⇌ 1-tetradecanoyl-sn-glycerol 3-phosphate + ACP  (cytosol)

65. RNA transcription
   0.5 CTP + 0.5 UTP + 2 ATP + 0.5 GTP + H2O → RNA transcription + 2 ADP + 2 Phosphate + PPi  (cytosol)

66. palmitoyl-UDP-glucosyltransferase (monoglucosyl)
   1,2-Diacyl-sn-glycerol dihexadecanoyl + UDP-glucose ⇌ Monoglucosyl-1,2 dipalmitoylglycerol + UDP  (cytosol)

67. palmitoyl-UDP-glucosyltransferase (diglucosyl)
   UDP-glucose + Monoglucosyl-1,2 dipalmitoylglycerol ⇌ Diglucosyl-1,2 dipalmitoylglycerol + UDP  (cytosol)

68. Teichoic acid biosynthesis
   N-Acetyl-beta-D-mannosaminyl-1,4-N-acetyl-D- glucosaminyldiphosphoundecaprenol + CDPglycerol → Teichoic acid + CMP  (cytosol)

69. L-Aspartate:ammonia ligase (ADP-forming), EC 6.3.1.4
   ATP + NH3 + L-Aspartate → L-Asparagine + ADP + Phosphate + H+  (cytosol)

70. Protoporphyrinogen oxidase, EC 1.3.3.4
   3 O2 + 6 H+ + ProtoporphyrinogenIX ⇌ 6 H2O + Protoporphyrin  (cytosol)

71. protoporphyrinogen oxidase anaerobic
   ProtoporphyrinogenIX ⇌ 6 H+ + Protoporphyrin  (cytosol)

72. R08125, EC 3.5.-.-
   Fructoselysine 6-phosphate + H2O ⇌ L-Lysine + 6-O-phosphonato-alpha-D-glucopyranose  (cytosol)

73. Glucose 6-Phosphate Dehydrogenase (G6P-A), EC 1.1.1.49
   NADP + 6-O-phosphonato-alpha-D-glucopyranose ⇌ NADPH + H+ + 6-phospho-D-glucono-1-5-lactone  (cytosol)
   Genes: gvg:HMPREF0421_21326

74. Decaprenyl diphosphate synthase
   7 Isopentenyldiphosphate + Farnesyldiphosphate ⇌ (E,E,E,E,E,E,E,Z,Z) Decaprenyl diphosphate + 7 PPi + 7 H+  (cytosol)

75. Nicotinate Nucleotide Pyrophosphate Phosphoribosyltransferase Carboxylating
   H+ + 5 PRPP + 3 Quinolinate → 6 PPi + 13 CO + 3 Nicotinate ribonucleotide  (cytosol)

76. UTP:Sedoheptulose 7-phosphate 1-phosphotransferase, EC 2.7.1.11
   UTP + Sedoheptulose7-phosphate ⇌ UDP + H+ + Sedoheptulose 1,7-bisphosphate  (cytosol)

77. CDP-Diacylglycerol pyrophostatase (n-C16:0), EC 3.6.1.26
   CDP-1,2-dihexadecanoylglycerol + H2O ⇌ 1,2-dihexadecanoyl-sn-glycerol 3-phosphate + CMP + H+  (cytosol)

78. diacylglycerol kinase (n-C16:0), EC 2.7.1.107
   ATP + 1,2-Diacyl-sn-glycerol dihexadecanoyl ⇌ ADP + 1,2-dihexadecanoyl-sn-glycerol 3-phosphate  (cytosol)

79. palmitoyl-1-acylglycerol-3-phosphate O-acyltransferase, EC 2.3.1.51
   1-hexadecanoyl-sn-glycerol 3-phosphate + Palmitoyl-CoA ⇌ CoA + 1,2-dihexadecanoyl-sn-glycerol 3-phosphate  (cytosol)

80. fatty-acid--CoA ligase (n-C24:0), peroxisomal
   ATP + CoA + tetracosanoate → Lignoceroyl-CoA + PPi + AMP + H+  (cytosol)

81. Pyridoxal 5'-Phosphate Synthase (Glutamine Hydrolyzing), EC 4.3.3.6
   NH3 + ribose-5-phosphate + Glyceraldehyde3-phosphate → 4 H2O + Phosphate + Pyridoxal phosphate + H+  (cytosol)

82. (E)-Octaprenyl-Diphosphate:Isopentenyl-Diphosphate Octaprenyltranstransferase, EC 2.5.1.-, 2.5.1.84, 2.5.1.85
   Isopentenyldiphosphate + Farnesylfarnesylgeraniol → Solanesyl diphosphate + PPi + H+  (cytosol)

83. OPPSYN-RXN, EC 2.5.1.-
   Solanesyl diphosphate + Isopentenyldiphosphate → (2E,6E,10E,14E,18E,22E,26E,30E,34E)-3,7,11,15,19,23,27,31,35,39-decamethyltetraconta-2,6,10,14,18,22,26,30,34,38-decaen-1-yl diphosphate + PPi + H+  (cytosol)

84. undecaprenyl-diphosphate synthase
   Isopentenyldiphosphate + (2E,6E,10E,14E,18E,22E,26E,30E,34E)-3,7,11,15,19,23,27,31,35,39-decamethyltetraconta-2,6,10,14,18,22,26,30,34,38-decaen-1-yl diphosphate → PPi + H+ + Bactoprenyl diphosphate  (cytosol)

85. Phosphatidylglycerol synthase (n-C14:0), EC 2.7.8.5
   Glycerol-3-phosphate + CDP-1,2-ditetradecanoylglycerol ⇌ Phosphatidylglycerophosphate ditetradecanoyl + CMP  (cytosol)

86. acyl carrier protein synthase, mitochondrial
   H2O + CoA → Adenosine 3-5-bisphosphate + 2 H+ + Phosphopantetheine  (cytosol)

87. Glycerol-3-Phosphate: Acyl-Coa Acyltransferase (16:0), EC 2.3.1.15
   H+ + Glycerol-3-phosphate + Palmitoyl-CoA ⇌ CoA + 1-hexadecanoyl-sn-glycerol 3-phosphate  (cytosol)

88. 5',5'''-P-1,P-4-tetraphosphate phosphorylase
   ADP + GTP + H+ ⇌ H2O + Phosphate + AppppA  (cytosol)

89. Phosphatidylglycerol synthase (n-C16:0), EC 2.7.8.5
   Glycerol-3-phosphate + CDP-1,2-dihexadecanoylglycerol ⇌ CMP + Phosphatidylglycerophosphate dihexadecanoyl  (cytosol)

90. myristoyl-UDP-glucosyltransferase (monoglucosyl)
   UDP-glucose + 1,2-Diacyl-sn-glycerol ditetradecanoyl ⇌ UDP + Monoglucosyl-1,2 dimyristoylglycerol  (cytosol)

91. myristoyl-UDP-glucosyltransferase (diglucosyl)
   Monoglucosyl-1,2 dimyristoylglycerol + UDP-glucose ⇌ Diglucosyl-1,2 dimyristoylglycerol + UDP  (cytosol)

92. rxn41598_c, EC 1.18.6.2
   40 H2O + 40 ATP + N2 + 12 Reduced-ferredoxins ⇌ 40 ADP + 40 Phosphate + 2 NH3 + 26 H+ + 3 H2 + 12 Oxidized-ferredoxins  (cytosol)